Polyketide sugar unit biosynthesis in Streptococcus thermophilus (strain ND03)
Subsystem of Path2Models BMID000000142282, a genome-scale metabolic model of Streptococcus thermophilus (strain ND03). It holds 4 reactions and 5 genes.
The model assigns no subsystems; reactions are grouped by the KEGG pathway of their KEGG reaction, so a group may be only a fragment of its pathway. Arrows are two-way because the pipeline did not curate directions.

reaction | equation | compartment | EC | gene rule | PMID
dTDP-6-deoxy-L-talose:NADP+ 4-oxidoreductase | H(+) + dTDP-4-dehydro-6-deoxy-L-mannose(2-) + NADPH <-> NADP(+) + dTDP-6-deoxy-beta-L-mannose | intracellular | 1.1.1.133, 1.1.1.134 | STND_1415 | -
dTDP-4-dehydro-6-deoxy-D-glucose 3,5-epimerase | dTDP-4-dehydro-6-deoxy-L-mannose(2-) <-> dTDP-4-dehydro-6-deoxy-alpha-D-glucose | intracellular | 5.1.3.13 | STND_0608 or STND_1193 | -
dTDPglucose 4,6-hydro-lyase | H2O + dTDP-4-dehydro-6-deoxy-alpha-D-glucose <-> dTDP-alpha-D-glucose | intracellular | 4.2.1.46 | STND_1192 | -
dTTP:alpha-D-glucose-1-phosphate thymidylyltransferase | H(+) + diphosphate(3-) + dTDP-alpha-D-glucose <-> H(+) + dTTP(3-) + alpha-D-glucose 1-phosphate(2-) | intracellular | 2.7.7.24, 2.7.7.33 | STND_1194 | -

Genes: STND_1415, STND_0608, STND_1193, STND_1192, STND_1194